One subsystem of AGORA2 Staphylococcus aureus O11, a genome-scale metabolic model of Staphylococcus aureus O11, version 2.01: 3 reactions and 1 gene.

- 4-Hydroxymethylsalicylate + 2 H+ + NADH + O2 => 4-Hydroxymethylcatechol + CO2 + H2O + NAD+ in the cytosol. salicylate,NADH:oxygen oxidoreductase (EC 1.14.13.1), encoded by SaO11_02104.
- 2 H+ + m-Cresotic acid + NADH + O2 => 4-Methylcatechol + CO2 + H2O + NAD+ in the cytosol. salicylate,NADH:oxygen oxidoreductase (EC 1.14.13.1), encoded by SaO11_02104.
- 3-Methylsalicylate + 2 H+ + NADH + O2 => 3-Methylcatechol + CO2 + H2O + NAD+ in the cytosol. salicylate,NADH:oxygen oxidoreductase (EC 1.14.13.1), encoded by SaO11_02104.

Subsystem: Naphthalene degradation